One subsystem of SRR9222033.asm1 (Gibbons-Lab/2021_microbiome_course_data), a genome-scale metabolic model of an organism or community that the file does not name: 12 reactions and 19 genes.
The model file names no subsystems; reactions are grouped by the subsystem or pathway that their identifiers have in BiGG, VMH, KEGG or MetaCyc, so a group may be only a fragment of its pathway.

1. L-arginine transport via ABC system, EC 3.6.3.21
   L-Arginine [extracellular space] + ATP [cytosol] + H2O [cytosol] => ADP [cytosol] + L-Arginine [cytosol] + H+ [cytosol] + Phosphate [cytosol]
   Genes: k141_102_208 or k141_117_26 or k141_117_27 or k141_140_22 or (k141_117_26 and k141_117_27) or (k141_117_24 and k141_117_26 and k141_117_27)

2. L-asparagine transport via ABC system
   L-Asparagine [extracellular space] + ATP [cytosol] + H2O [cytosol] => ADP [cytosol] + L-Asparagine [cytosol] + H+ [cytosol] + Phosphate [cytosol]
   Genes: k141_102_208 or k141_117_26 or k141_117_27 or k141_140_22

3. Glycine transport via ABC system
   ATP [cytosol] + Glycine [extracellular space] + H2O [cytosol] => ADP [cytosol] + Glycine [cytosol] + H+ [cytosol] + Phosphate [cytosol]
   Genes: k141_102_208 or k141_117_26 or k141_117_27 or k141_140_22

4. L-lysine transport via ABC system, EC 3.6.3.21
   ATP [cytosol] + H2O [cytosol] + L-Lysine [extracellular space] => ADP [cytosol] + H+ [cytosol] + L-Lysine [cytosol] + Phosphate [cytosol]
   Genes: k141_102_208 or k141_117_26 or k141_117_27 or k141_140_22

5. NAabc
   ATP [cytosol] + H2O [cytosol] + Sodium [extracellular space] => ADP [cytosol] + H+ [cytosol] + Sodium [cytosol] + Phosphate [cytosol]
   Genes: k141_154_5 or k141_179_130

6. NO3abc
   ATP [cytosol] + H2O [cytosol] + Nitrate [extracellular space] => ADP [cytosol] + H+ [cytosol] + Nitrate [cytosol] + Phosphate [cytosol]
   Genes: k141_201_45 or k141_75_119 or (k141_69_38 and k141_75_118) or (k141_75_119 and k141_75_120)

7. PHEabc
   ATP [cytosol] + H2O [cytosol] + L-Phenylalanine [extracellular space] => ADP [cytosol] + H+ [cytosol] + L-Phenylalanine [cytosol] + Phosphate [cytosol]
   Genes: k141_102_208 or k141_117_26 or k141_117_27 or k141_140_22

8. PPATabc
   ATP [cytosol] + H2O [cytosol] + Phosphonate [extracellular space] => ADP [cytosol] + H+ [cytosol] + Phosphate [cytosol] + Phosphonate [cytosol]
   Genes: k141_102_25 or k141_102_27

9. L-serine transport via ABC system
   ATP [cytosol] + H2O [cytosol] + L-Serine [extracellular space] => ADP [cytosol] + H+ [cytosol] + Phosphate [cytosol] + L-Serine [cytosol]
   Genes: k141_102_208 or k141_117_26 or k141_117_27 or k141_140_22

10. L-threonine transport via ABC system
   ATP [cytosol] + H2O [cytosol] + L-Threonine [extracellular space] => ADP [cytosol] + H+ [cytosol] + Phosphate [cytosol] + L-Threonine [cytosol]
   Genes: k141_102_208 or k141_117_26 or k141_117_27 or k141_140_22 or (k141_158_30 and k141_158_31 and k141_158_32 and k141_158_34 and k141_179_137)

11. TRPabc
   ATP [cytosol] + H2O [cytosol] + L-Tryptophan [extracellular space] => ADP [cytosol] + H+ [cytosol] + Phosphate [cytosol] + L-Tryptophan [cytosol]
   Genes: k141_102_208 or k141_117_26 or k141_117_27 or k141_140_22

12. TYRabc
   ATP [cytosol] + H2O [cytosol] + L-Tyrosine [extracellular space] => ADP [cytosol] + H+ [cytosol] + Phosphate [cytosol] + L-Tyrosine [cytosol]
   Genes: k141_102_208 or k141_117_26 or k141_117_27 or k141_140_22

Subsystem: ATP-driven transport